SRR9220606.asm1 (Gibbons-Lab/2021_microbiome_course_data): Alternate Carbon and Nitrogen source, Nucleotide Metabolism
Organism: an organism or community that the file does not name
3 reactions and 2 genes.
The model file names no subsystems; reactions are grouped by the subsystem or pathway that their identifiers have in BiGG, VMH, KEGG or MetaCyc, so a group may be only a fragment of its pathway.

1. Urate oxidase, EC 1.7.3.3
   H2O + O2 + Urate → 5-Hydroxyisourate + Hydrogen peroxide + H+  (cytosol)
   Genes: k141_45_209

2. Hydroxyisourate hydrolase, EC 3.5.2.17
   5-Hydroxyisourate + H2O ⇌ 5-Hydroxy-2-oxo-4-ureido-2,5-dihydro-1H-imidazole-5-carboxylate  (cytosol)
   Genes: k141_832_142

3. 5-Hydroxy-2-oxo-4-ureido-2,5-dihydro-1H-imidazole-5-carboxylate decarboxylase, spontaneous
   5-Hydroxy-2-oxo-4-ureido-2,5-dihydro-1H-imidazole-5-carboxylate + H+ → Allantoin + CO2  (cytosol)